One subsystem of AGORA2 Peptostreptococcus anaerobius DSM 2949, a genome-scale metabolic model of Peptostreptococcus anaerobius DSM 2949, version 2.01: 7 reactions and 9 genes.
Reactions are grouped by the subsystem they have in other AGORA2 strains.

- Water + O-Phospho-4-hydroxy-L-threonine -> 4-Hydroxy-L-threonine + hydrogenphosphate in the cytoplasm. 4-Hydroxy-L-threonine synthase (EC 4.2.3.1), encoded by g.29656.CDS.104.
- D-Erythrose 4-phosphate + Water + Nicotinamide adenine dinucleotide <-> 4-Phospho-D-erythronate + 2 proton + Nicotinamide adenine dinucleotide - reduced in the cytoplasm. Erythrose 4-phosphate dehydrogenase (EC 1.2.1.72), encoded by 1122950.3.1510.peg or 1122950.3.1662.peg.
- 4-Phospho-D-erythronate + Nicotinamide adenine dinucleotide <-> proton + Nicotinamide adenine dinucleotide - reduced + 2-Oxo-3-hydroxy-4-phosphobutanoate in the cytoplasm. Erythronate 4-phosphate (4per) dehydrogenase (EC 1.1.1.290), encoded by 1122950.3.1226_4.peg or 1122950.3.570_4.peg.
- Glyceraldehyde 3-phosphate + L-glutamine + D-ribulose 5-phosphate(2-) -> L-glutamate + 3 Water + proton + hydrogenphosphate + Pyridoxal 5-phosphate in the cytoplasm. Pyridoxine biosynthesis glutamine amidotransferase (EC 2.4.2.-), encoded by 1122950.3.peg.1726.
- ATP + Pyridoxamine -> ADP + proton + Pyridoxamine 5-phosphate in the cytoplasm. Pyridoxamine Kinase (EC 2.7.1.35), encoded by g.29656.CDS.689 or g.29656.CDS.466.
- ATP + Pyridoxal -> ADP + proton + Pyridoxal 5-phosphate in the cytoplasm. Pyridoxal Kinase (EC 2.7.1.35), encoded by 1122950.3.632_11.peg.
- ATP + Pyridoxine -> ADP + proton + Pyridoxine 5-phosphate in the cytoplasm. Pyridoxine Kinase (EC 2.7.1.35), encoded by g.29656.CDS.689 or g.29656.CDS.466.

Subsystem: Vitamin B6 metabolism